One subsystem of S35_minglc_871_04-11-2021 (andreas-wagner-uzh/community-assembly-2022), a genome-scale metabolic model of an organism or community that the file does not name: 5 reactions.
The model file names no subsystems; reactions are grouped by the subsystem or pathway that their identifiers have in BiGG, VMH, KEGG or MetaCyc, so a group may be only a fragment of its pathway.

reaction | equation | compartment | EC | gene rule | PMID
Nicotinate D-ribonucleoside:orthophosphate ribosyltransferase | Phosphate + Nicotinate D-ribonucleoside <-> H+ + Niacin + Ribose 1-phosphate | cytosol | - | - | -
N-Ribosylnicotinamide:orthophosphate ribosyltransferase | Phosphate + N-Ribosylnicotinamide <-> H+ + Nicotinamide + Ribose 1-phosphate | cytosol | - | - | -
Pyrazinamidase | H2O + Maleamate -> NH3 + Maleate | cytosol | - | - | -
6-hydroxynicotinate:O2 oxidoreductase | H2O + O2 + 6-Hydroxynicotinate -> H2O2 + 2,6-Dihydroxynicotinate | cytosol | - | - | -
Deamido-NAD+:L-glutamine amido-ligase (AMP-forming) | H2O + ATP + L-Glutamine + dnad -> NAD + PPi + AMP + L-Glutamate | cytosol | - | - | -

Subsystem: Nicotinate and nicotinamide metabolism